P3_B4 (Mvgnu/glyclact): Alternate Carbon and Nitrogen source, Dipeptide Metabolism
Organism: an organism or community that the file does not name
13 reactions and 1 gene.
The model file names no subsystems; reactions are grouped by the subsystem or pathway that their identifiers have in BiGG, VMH, KEGG or MetaCyc, so a group may be only a fragment of its pathway.

reaction | equation | compartment | EC | gene rule | PMID
Aminopeptidase  Ala His | L alaninylhistidine + H2O => L-Alanine + L-Histidine | cytosol | - | IMMFLOJA_05727 | -
Aminopeptidase  Ala Leu | L alaninylleucine + H2O => L-Alanine + L-Leucine | cytosol | - | IMMFLOJA_05727 | -
Hydrolysis of Leucylleucine in the small intestine for cellular uptake | H2O + Leucylleucine <=> 2 L-Leucine | cytosol | 3.4.13 | IMMFLOJA_05727 | -
Aminopeptidase  Ala Thr | L alaninylthreonine + H2O => L-Alanine + L-Threonine | cytosol | - | IMMFLOJA_05727 | -
Aminopeptidase  Ala Trp | L alaninyltryptophan + H2O => L-Alanine + L-Tryptophan | cytosol | - | IMMFLOJA_05727 | -
Aminopeptidase  Gly Gln | L glycinylglutamine + H2O => L-Glutamine + Glycine | cytosol | - | IMMFLOJA_05727 | -
Aminopeptidase  Gly Glu | L glycinylglutamate + H2O => L-Glutamate + Glycine | cytosol | - | IMMFLOJA_05727 | -
Aminopeptidase  Gly Met | L Glycinylmethionine + H2O => Glycine + L-Methionine | cytosol | - | IMMFLOJA_05727 | -
Aminopeptidase  Gly Ser | L glycinylserine + H2O => Glycine + L-Serine | cytosol | - | IMMFLOJA_05727 | -
Aminopeptidase  His Gly | H2O + L histidinylglycine => Glycine + L-Histidine | cytosol | - | IMMFLOJA_05727 | -
Aminopeptidase  His His | H2O + L histidinylhistidine => 2 L-Histidine | cytosol | - | IMMFLOJA_05727 | -
Hydrolysis of glycylycine for uptake | Glycylglycine + H2O => 2 Glycine | cytosol | - | IMMFLOJA_05727 | -
Hydrolysis of glycylphenylalanine | Glycylphenylalanine + H2O => Glycine + L-Phenylalanine | cytosol | 3.4.11.2 | IMMFLOJA_05727 | -